Bifidobacterium longum NCC2705 (yash-yadav-official/Community_FastSL): Vitamin B2 metabolism
Organism: Bifidobacterium longum NCC2705
6 reactions and 7 genes.

1. Ferroxidase (FERO), EC 1.16.3.1
   4 Fe2+ + 4 proton + O2 -> 4 Fe3+ + 2 Water  (cytoplasm)
   Genes: 206672.9.peg.1353

2. GTP diphosphokinase (GTPDPK), EC 2.7.6.5
   ATP + GTP -> AMP + Guanosine 3-diphosphate 5-triphosphate + proton  (cytoplasm)
   Genes: 206672.9.peg.297

3. 5-Nucleotidase (dTMP) (NTD5_a), EC 3.1.3.35, 3.1.3.5, 3.1.3.89
   Water + NMN -> hydrogenphosphate + N-Ribosylnicotinamide  (cytoplasm)
   Genes: 206672.9.peg.16 or 206672.9.peg.27

4. Riboflavin Kinase (RBFK), EC 2.7.1.26
   ATP + Riboflavin -> ADP + FMN + proton  (cytoplasm)
   Genes: 206672.9.peg.1674

5. FMN Adenylyltransferase (FMNAT), EC 2.7.7.2
   ATP + FMN + proton -> Flavin adenine dinucleotide oxidized + Diphosphate  (cytoplasm)
   Genes: 206672.9.peg.1674

6. FMN reductase (FMNRx2), EC 1.5.1.29
   FMN + proton + Nicotinamide adenine dinucleotide phosphate - reduced -> Reduced FMN + Nicotinamide adenine dinucleotide phosphate  (cytoplasm)
   Genes: 206672.9.peg.1435 and 206672.9.peg.1436